Butanoate metabolism in an organism or community that the file does not name
Subsystem of SRR9275315.asm1 (Gibbons-Lab/2021_microbiome_course_data), a genome-scale metabolic model of an organism or community that the file does not name. It holds 17 reactions and 17 genes.
The model file names no subsystems; reactions are grouped by the subsystem or pathway that their identifiers have in BiGG, VMH, KEGG or MetaCyc, so a group may be only a fragment of its pathway.

1. AAAN
   Acetaldehyde + Acetyl-CoA + H+ + NADH <=> S-acetoin + CoA + NAD+  (cytosol)
   Genes: k141_404_10 and k141_404_13

2. Alcohol dehydrogenase (butanol) NADP depnedent (ALCD4y), EC 1.1.1.-, 1.1.1.1, 1.1.1.188, 1.1.1.2, 1.1.1.21
   Butanol + NADP+ => Butanal + H+ + NADPH  (cytosol)
   Genes: k141_283_46

3. Butanol synthase (BTS), EC 1.1.1.-
   Butanal + H+ + NADH <=> 1-Butanol + NAD+  (cytosol)
   Genes: k141_278_131 or k141_283_46 or k141_49_73

4. Butanol synthase (NADPH) (BTS_nadph), EC 1.1.1.-, 1.1.1.1, 1.1.1.188, 1.1.1.2, 1.1.1.21
   Butanal + H+ + NADPH => 1-Butanol + NADP+  (cytosol)
   Genes: k141_283_46

5. 3-HYDROXYBUTYRATE-DEHYDROGENASE-RXN (BDH), EC 1.1.1.30
   (R)-3-Hydroxybutanoate + NAD+ <=> Acetoacetate + H+ + NADH  (cytosol)
   Genes: k141_224_90 or k141_38_23

6. R R  butanediol dehydrogenase (BTDD_RR), EC 1.1.1.4
   R R 2 3 Butanediol + NAD+ <=> R Acetoin + H+ + NADH  (cytosol)
   Genes: k141_139_52 or k141_176_77 or k141_38_23 or k141_86_14

7. Acetoin dehydrogenase (ACTD), EC 1.1.1.303
   R Acetoin + NAD+ => Diacetyl + H+ + NADH  (cytosol)
   Genes: k141_38_23

8. ACTD_1
   Diacetyl + NADH + H+ => R Acetoin + NAD+  (cytosol)
   Genes: k141_283_32

9. Acetoin dehydrogenase (ACTDa)
   R Acetoin + NADP+ => Diacetyl + H+ + NADPH  (cytosol)
   Genes: k141_38_23

10. SAOR
   Diacetyl + NADH + H+ => S-acetoin + NAD+  (cytosol)
   Genes: k141_283_32

11. Butyrate kinase (BUTKr), EC 2.7.2.7
   ATP + Butyrate (n-C4:0) <=> ADP + Butanoyl phosphate  (cytosol)
   Genes: k141_243_41

12. Phosphate butyryltransferase (PBUTT), EC 2.3.1.19
   Butanoyl-CoA + Phosphate <=> Butanoyl phosphate + CoA  (cytosol)
   Genes: k141_139_113 or k141_243_40

13. HCO3 equilibration reaction (HCO3E), EC 4.2.1.1
   CO2 + H2O <=> H+ + Bicarbonate  (cytosol)
   Genes: k141_224_38 or k141_37_46 (can also be spontaneous)

14. T2ECR
   Crotonoyl-CoA + H+ + NADPH => Butanoyl-CoA + NADP+  (cytosol)
   Genes: k141_286_21

15. BNOCA
   Butanoyl-CoA + H+ + NADPH => Butanal + CoA + NADP+  (cytosol)
   Genes: k141_283_46

16. Butyryl-coA reductase (NADH) (BTCOARx), EC 1.2.1.10, 1.2.1.57, 1.2.1.87
   Butanoyl-CoA + H+ + NADH => Butanal + CoA + NAD+  (cytosol)
   Genes: k141_283_46

17. VACOAI_2
   4 H+ + Vinylacetyl-CoA <=> Crotonyl-CoA  (cytosol)